A KEGG organism pathway
Organism: Pseudonocardia sp. EC080619-01 (Prokaryotes > Bacteria > Actinomycetota > Pseudonocardia) (part 9 of 10)
Genes are placed on KEGG's reference pathway by orthology. The organism may not use every step.

## Further reactions
  4-Methyl-2-oxopentanoate <=> L-Leucine. L-Leucine + H2O + NAD+ <=> 4-Methyl-2-oxopentanoate + Ammonia + NADH + H+ (R01088, EC 1.4.1.9). Catalysed by leucine dehydrogenase: AD017_15405.
  Links Enzyme N6-(lipoyl)lysine + 4-Methyl-2-oxopentanoate and [Dihydrolipoyllysine-residue (2-methylpropanoyl)transferase] S-(3-methylbutanoyl)dihydrolipoyllysine. 4-Methyl-2-oxopentanoate + Enzyme N6-(lipoyl)lysine <=> [Dihydrolipoyllysine-residue (2-methylpropanoyl)transferase] S-(3-methylbutanoyl)dihydrolipoyllysine + CO2 (R01702, EC 1.2.4.4). Catalysed by 2-oxoisovalerate dehydrogenase E1 component subunit alpha: AD017_13760; 2-oxoisovalerate dehydrogenase E1 component subunit beta: AD017_13765.
  L-Alanine <=> Pyruvate. L-Alanine + NAD+ + H2O <=> Pyruvate + Ammonia + NADH + H+ (R00396, EC 1.4.1.1). Catalysed by alanine dehydrogenase: AD017_18200.
  L-Alanine <=> D-Alanine (R00401, EC 5.1.1.1). Catalysed by alanine racemase: AD017_17500.
  (1R,6S)-1,6-Dihydroxycyclohexa-2,4-diene-1-carboxylate <=> Benzoate. Benzoate + NADPH + H+ + Oxygen <=> (1R,6S)-1,6-Dihydroxycyclohexa-2,4-diene-1-carboxylate + NADP+ (R05622, EC 1.14.12.10). Catalysed by benzoate/toluate 1,2-dioxygenase subunit alpha: AD017_00305; benzoate/toluate 1,2-dioxygenase subunit beta: AD017_00300; benzoate/toluate 1,2-dioxygenase reductase component: AD017_00295.
  Formate <=> CO2. Formate + NAD+ <=> H+ + CO2 + NADH (R00519, EC 1.17.1.9). Catalysed by formate dehydrogenase: AD017_30340, AD017_32355; formate dehydrogenase major subunit: AD017_20785, AD017_20790; formate dehydrogenase iron-sulfur subunit: AD017_20780.
  N(omega)-Hydroxyarginine <=> Nitric oxide. 2 N(omega)-Hydroxyarginine + Reduced flavodoxin + 2 Oxygen <=> 2 L-Citrulline + 2 Nitric oxide + Oxidized flavodoxin + 2 H2O (R11713, EC 1.14.14.47). Catalysed by nitric-oxide synthase, bacterial: AD017_13660.
  4-Guanidinobutanamide <=> 4-Guanidinobutanoate. 4-Guanidinobutanamide + H2O <=> 4-Guanidinobutanoate + Ammonia (R03180, EC 3.5.1.4). Catalysed by amidase: AD017_07095, AD017_12120, AD017_15415, AD017_16840, AD017_24865, AD017_26950, AD017_32250, AD017_32870.
  D-Arginine <=> 5-Guanidino-2-oxopentanoate. D-Arginine + H2O + Oxygen <=> 5-Guanidino-2-oxopentanoate + Ammonia + Hydrogen peroxide (R02923, EC 1.4.3.3). Catalysed by D-amino-acid oxidase: AD017_16400.
  L-Arginine <=> N(omega)-Hydroxyarginine. 2 L-Arginine + 2 Reduced flavodoxin + 2 Oxygen <=> 2 N(omega)-Hydroxyarginine + 2 Oxidized flavodoxin + 2 H2O (R11712, EC 1.14.14.47). Catalysed by nitric-oxide synthase, bacterial: AD017_13660.
  L-Citrulline <=> L-Arginine. 2 L-Arginine + 3 Reduced flavodoxin + 4 Oxygen <=> 2 L-Citrulline + 2 Nitric oxide + 3 Oxidized flavodoxin + 4 H2O (R11711, EC 1.14.14.47). Catalysed by nitric-oxide synthase, bacterial: AD017_13660.
  Indole <=> L-Tryptophan. L-Serine + Indole <=> L-Tryptophan + H2O (R00674, EC 4.2.1.20). Catalysed by tryptophan synthase alpha chain: AD017_12050; tryptophan synthase beta chain: AD017_12055; tryptophan synthase beta chain: AD017_24810.
  3-Dehydroshikimate <=> Shikimate. Shikimate + NAD+ <=> 3-Dehydroshikimate + NADH + H+ (R06847, EC 1.1.1.24). Catalysed by quinate/shikimate dehydrogenase (NAD+): AD017_27800.
  Pyridoxal phosphate <=> Pyridoxamine phosphate. Pyridoxamine phosphate + H2O + Oxygen <=> Pyridoxal phosphate + Ammonia + Hydrogen peroxide (R00277, EC 1.4.3.5). Catalysed by pyridoxamine 5'-phosphate oxidase: AD017_10515.
  D-Gluconic acid <=> D-Glucono-1,5-lactone. D-Glucono-1,5-lactone + H2O <=> D-Gluconic acid (R01519, EC 3.1.1.17). Catalysed by gluconolactonase: AD017_18350, AD017_27225, AD017_29535.
  D-Gluconic acid <=> 6-Phospho-D-gluconate. ATP + D-Gluconic acid <=> ADP + 6-Phospho-D-gluconate (R01737, EC 2.7.1.12). Catalysed by gluconokinase: AD017_08275.
  O-Phospho-L-serine <=> S-Sulfo-L-cysteine. O-Phospho-L-serine + Thiosulfate <=> S-Sulfo-L-cysteine + Orthophosphate (R12092, EC 2.8.5.1). Catalysed by S-sulfo-L-cysteine synthase (3-phospho-L-serine-dependent): AD017_30035.
  Thiamine <=> 5-(2-Hydroxyethyl)-4-methylthiazole + 4-Amino-5-hydroxymethyl-2-methylpyrimidine. Thiamine + H2O <=> 4-Amino-5-hydroxymethyl-2-methylpyrimidine + 5-(2-Hydroxyethyl)-4-methylthiazole + H+ (R02133, EC 3.5.99.2). Catalysed by thiaminase (transcriptional activator TenA): AD017_16405, AD017_16935.
  4-Amino-5-aminomethyl-2-methylpyrimidine <=> 4-Amino-5-hydroxymethyl-2-methylpyrimidine. 4-Amino-5-aminomethyl-2-methylpyrimidine + H2O <=> 4-Amino-5-hydroxymethyl-2-methylpyrimidine + Ammonia (R09993, EC 3.5.99.2). Catalysed by thiaminase (transcriptional activator TenA): AD017_16405, AD017_16935.
  3-Hydroxy-9,10-secoandrosta-1,3,5(10)-triene-9,17-dione <=> 3,4-Dihydroxy-9,10-secoandrosta-1,3,5(10)-triene-9,17-dione. 3-Hydroxy-9,10-secoandrosta-1,3,5(10)-triene-9,17-dione + Reduced FMN + Oxygen <=> 3,4-Dihydroxy-9,10-secoandrosta-1,3,5(10)-triene-9,17-dione + FMN + H2O (R09819, EC 1.14.14.12). Catalysed by 3-hydroxy-9,10-secoandrosta-1,3,5(10)-triene-9,17-dione monooxygenase: AD017_30435; 3-hydroxy-9,10-secoandrosta-1,3,5(10)-triene-9,17-dione monooxygenase reductase component: AD017_01930, AD017_02045.
  3-[(3aS,4S,7aS)-7a-Methyl-1,5-dioxo-octahydro-1H-inden-4-yl]propanoate <=> 3-[(3aS,4S,7aS)-7a-Methyl-1,5-dioxo-octahydro-1H-inden-4-yl]propanoyl-CoA. ATP + 3-[(3aS,4S,7aS)-7a-Methyl-1,5-dioxo-octahydro-1H-inden-4-yl]propanoate + CoA <=> AMP + Diphosphate + 3-[(3aS,4S,7aS)-7a-Methyl-1,5-dioxo-octahydro-1H-inden-4-yl]propanoyl-CoA (R10769, EC 6.2.1.41). Catalysed by HIP---CoA ligase: AD017_27220.
  Thymine <=> Thymidine. Thymidine + Orthophosphate <=> Thymine + 2-Deoxy-D-ribose 1-phosphate (R01570, EC 2.4.2.4). Catalysed by thymidine phosphorylase: AD017_17835.
  dTTP <=> dTMP. dTTP + H2O <=> dTMP + Diphosphate (R11323, EC 3.6.1.-). Catalysed by nucleoside triphosphate pyrophosphatase: AD017_17955.
  Thymidine <=> dTMP. dTMP + H2O <=> Thymidine + Orthophosphate (R01569, EC 3.1.3.5). Catalysed by 5'-nucleotidase: AD017_07245; 5'-nucleotidase: AD017_19970; 5'/3'-nucleotidase: AD017_14860.
  Pimeloyl-CoA <=> 6-Carboxyhex-2-enoyl-CoA. Pimeloyl-CoA + NAD+ <=> 6-Carboxyhex-2-enoyl-CoA + NADH + H+ (R05311, EC 1.3.1.62). Catalysed by pimeloyl-CoA dehydrogenase small subunit: AD017_08080.
  3-Hydroxypimeloyl-CoA <=> 3-Oxopimeloyl-CoA. 3-Hydroxypimeloyl-CoA + NAD+ <=> 3-Oxopimeloyl-CoA + NADH + H+ (R05305, EC 1.1.1.35). Catalysed by 3-hydroxyacyl-CoA dehydrogenase / enoyl-CoA hydratase / 3-hydroxybutyryl-CoA epimerase: AD017_10380, AD017_28360.
  3-Oxopimeloyl-CoA <=> Glutaryl-CoA. 3-Oxopimeloyl-CoA + CoA <=> Glutaryl-CoA + Acetyl-CoA (R05586, EC 2.3.1.16). Catalysed by acetyl-CoA acyltransferase: AD017_28475, AD017_06935, AD017_07755, AD017_23775, AD017_32055.
  Biotin <=> Biotinyl-5'-AMP. ATP + Biotin <=> Diphosphate + Biotinyl-5'-AMP (R01074, EC 6.3.4.15). Catalysed by BirA family transcriptional regulator, biotin operon repressor / biotin---[acetyl-CoA-carboxylase] ligase: AD017_17985.
  Biotinyl-5'-AMP <=> Holo-[carboxylase]. Biotinyl-5'-AMP + Apo-[carboxylase] <=> AMP + Holo-[carboxylase] (R05145, EC 6.3.4.15). Catalysed by BirA family transcriptional regulator, biotin operon repressor / biotin---[acetyl-CoA-carboxylase] ligase: AD017_17985.
  (S)-Allantoin <=> (R)(-)-Allantoin (R03925, EC 5.1.99.3). Catalysed by allantoin racemase: AD017_25210.
  (S)-Ureidoglycine <=> (S)-Ureidoglycolate. (S)-Ureidoglycine + H2O <=> (S)-Ureidoglycolate + Ammonia (R05554, EC 3.5.3.26). Catalysed by (S)-ureidoglycine aminohydrolase: AD017_18595.
  Urea <=> HCO3-. Urea + 2 H2O <=> HCO3- + 2 Ammonia (R13420, EC 3.5.1.5). Catalysed by urease subunit alpha: ureC (AD017_00435); urease subunit beta: AD017_00430; urease subunit gamma: AD017_00425.
  HCO3- <=> CO2. HCO3- + H+ <=> CO2 + H2O (R10092, EC 4.2.1.1). Catalysed by carbonic anhydrase: AD017_00820, AD017_01315, AD017_02690, AD017_22205, AD017_31590.
  ADP-glucose <=> alpha-Maltose 1-phosphate. ADP-glucose + D-Glucose 1-phosphate <=> ADP + alpha-Maltose 1-phosphate (R11530, EC 2.4.1.342). Catalysed by alpha-maltose-1-phosphate synthase: AD017_09045.
  alpha-Maltose 1-phosphate <=> Amylose. alpha-Maltose 1-phosphate + Amylose(n) <=> Orthophosphate + Amylose(n+2) (R09994, EC 2.4.99.16). Catalysed by starch synthase (maltosyl-transferring): AD017_19035.
  Starch <=> Dextrin. Starch <=> Dextrin + Maltose (R02112, EC 3.2.1.133). Catalysed by cyclomaltodextrinase / maltogenic alpha-amylase / neopullulanase: AD017_21220.
  Cyclomaltodextrin <=> Maltodextrin. Cyclomaltodextrin + H2O <=> Maltodextrin (R03122, EC 3.2.1.54). Catalysed by cyclomaltodextrinase / maltogenic alpha-amylase / neopullulanase: AD017_21220.
  Maltodextrin <=> Maltose. Maltodextrin + H2O <=> Maltose (R11262, EC 3.2.1.133). Catalysed by cyclomaltodextrinase / maltogenic alpha-amylase / neopullulanase: AD017_21220.
  Maltose <=> D-Glucose. Maltose + H2O <=> 2 D-Glucose (R00028, EC 3.2.1.20). Catalysed by alpha-glucosidase: AD017_07520.
  Maltose <=> alpha-Maltose 1-phosphate. ATP + Maltose <=> ADP + alpha-Maltose 1-phosphate (R09945, EC 2.7.1.175). Catalysed by maltokinase: AD017_19020.
  4a-Hydroxytetrahydrobiopterin <=> Dihydrobiopterin. 4a-Hydroxytetrahydrobiopterin <=> Dihydrobiopterin + H2O (R04734, EC 4.2.1.96). Catalysed by 4a-hydroxytetrahydrobiopterin dehydratase: AD017_09195.
  Naringenin <=> Naringenin 7-O-beta-D-glucoside. Naringenin 7-O-beta-D-glucoside + H2O <=> Naringenin + beta-D-Glucose (R13081, EC 3.2.1.21). Catalysed by beta-glucosidase: AD017_21835.
  Tyramine <=> 4-Hydroxyphenylacetaldehyde. Tyramine + H2O + Oxygen <=> 4-Hydroxyphenylacetaldehyde + Ammonia + Hydrogen peroxide (R02382, EC 1.4.3.21). Catalysed by primary-amine oxidase: AD017_03640, AD017_23635.
  1,3-Diaminopropane <=> 3-Aminopropanal. 1,3-Diaminopropane + Oxygen + H2O <=> 3-Aminopropanal + Ammonia + Hydrogen peroxide (R03139, EC 1.4.3.21). Catalysed by primary-amine oxidase: AD017_03640, AD017_23635.
  Ectoine <=> 5-Hydroxyectoine. Ectoine + 2-Oxoglutarate + Oxygen <=> 5-Hydroxyectoine + Succinate + CO2 (R08050, EC 1.14.11.55). Catalysed by ectoine hydroxylase: AD017_15530.
  (S)-4-Hydroxymandelonitrile <=> Dhurrin. Dhurrin + H2O <=> (S)-4-Hydroxymandelonitrile + beta-D-Glucose (R10035, EC 3.2.1.21). Catalysed by beta-glucosidase: AD017_21835.
  Reduced FMN <=> FMN. Reduced FMN + NADP+ <=> FMN + NADPH + H+ (R05706, EC 1.5.1.38). Catalysed by FMN reductase: AD017_01935, AD017_16085, AD017_22935.
  Formaldehyde <=> Formate. Formaldehyde + NAD+ + H2O <=> Formate + NADH + H+ (R00604, EC 1.2.1.46). Catalysed by glutathione-independent formaldehyde dehydrogenase: AD017_27940.
  Formaldehyde <=> Formate. 2 Formaldehyde + H2O <=> Formate + Methanol (R00614, EC 1.2.98.1). Catalysed by formaldehyde dismutase / methanol dehydrogenase: AD017_15870, AD017_16100.
  dTDP-3-amino-2,3,6-trideoxy-C-methyl-D-erythro-hexopyranos-4-ulose <=> dTDP-L-4-oxovancosamine (R06628, EC 5.1.3.-). Catalysed by 5-epimerase: AD017_31205.
  Molybdoenzyme molybdenum cofactor <=> Guanylyl molybdenum cofactor. Molybdoenzyme molybdenum cofactor + GTP <=> Guanylyl molybdenum cofactor + Diphosphate (R11581, EC 2.7.7.77). Catalysed by molybdenum cofactor guanylyltransferase: AD017_26660.
  Dopamine <=> 3,4-Dihydroxyphenylacetaldehyde. Dopamine + H2O + Oxygen <=> 3,4-Dihydroxyphenylacetaldehyde + Ammonia + Hydrogen peroxide (R04300, EC 1.4.3.21). Catalysed by primary-amine oxidase: AD017_03640, AD017_23635.
  5-Oxoproline <=> L-Glutamate. ATP + 5-Oxoproline + 2 H2O <=> ADP + Orthophosphate + L-Glutamate (R00251, EC 3.5.2.9). Catalysed by 5-oxoprolinase (ATP-hydrolysing) subunit A: AD017_14725, AD017_27655.
  Propanoate <=> Propanoyl-CoA. ATP + Propanoate + CoA <=> ADP + Orthophosphate + Propanoyl-CoA (R00920, EC 6.2.1.13). Catalysed by acetate---CoA ligase (ADP-forming): AD017_25770, AD017_27960.
  Propanoate <=> Propanoyl-CoA. ATP + Propanoate + CoA <=> AMP + Diphosphate + Propanoyl-CoA (R00925, EC 6.2.1.1, 6.2.1.17). Catalysed by acetyl-CoA synthetase: AD017_08205, AD017_11415, AD017_22470, AD017_23295; propionyl-CoA synthetase: prpE (AD017_10740), prpE (AD017_28855).
  D-Tagatose 6-phosphate <=> D-Tagatose 1,6-bisphosphate. D-Tagatose 6-phosphate + ATP <=> D-Tagatose 1,6-bisphosphate + ADP (R03236, EC 2.7.1.11). Catalysed by 6-phosphofructokinase 1: AD017_00515, AD017_14865.
  D-Tagatose 6-phosphate <=> D-Tagatose 1,6-bisphosphate. CTP + D-Tagatose 6-phosphate <=> CDP + D-Tagatose 1,6-bisphosphate (R03237, EC 2.7.1.11). Catalysed by 6-phosphofructokinase 1: AD017_00515, AD017_14865.
  D-Tagatose 6-phosphate <=> D-Tagatose 1,6-bisphosphate. UTP + D-Tagatose 6-phosphate <=> UDP + D-Tagatose 1,6-bisphosphate (R03238, EC 2.7.1.11). Catalysed by 6-phosphofructokinase 1: AD017_00515, AD017_14865.
  D-Tagatose 6-phosphate <=> D-Tagatose 1,6-bisphosphate. ITP + D-Tagatose 6-phosphate <=> IDP + D-Tagatose 1,6-bisphosphate (R03239, EC 2.7.1.11). Catalysed by 6-phosphofructokinase 1: AD017_00515, AD017_14865.
  myo-Inositol 4-phosphate <=> myo-Inositol. myo-Inositol 4-phosphate + H2O <=> myo-Inositol + Orthophosphate (R01186, EC 3.1.3.25). Catalysed by myo-inositol-1(or 4)-monophosphatase: AD017_01425, AD017_16705.
  Glycerone <=> Glycerone phosphate. Phosphoenolpyruvate + Glycerone <=> Pyruvate + Glycerone phosphate (R01012, EC 2.7.1.121). Catalysed by phosphoenolpyruvate---glycerone phosphotransferase subunit DhaK: AD017_04525, AD017_25000; phosphoenolpyruvate---glycerone phosphotransferase subunit DhaL: AD017_04530, AD017_24995.
  Glycerone <=> Glycerol. Glycerol + NAD+ <=> Glycerone + NADH + H+ (R01034, EC 1.1.1.6). Catalysed by glycerol dehydrogenase: AD017_15445.
  4-Aminobutyraldehyde <=> 4-Aminobutanoate. 4-Aminobutyraldehyde + NADP+ + H2O <=> 4-Aminobutanoate + NADPH + H+ (R01986, EC 1.2.1.3). Catalysed by aldehyde dehydrogenase (NAD+): AD017_07990, AD017_08060, AD017_11970, AD017_19910, AD017_20345, AD017_26875, AD017_27485, AD017_28395, AD017_30300.
  4-Aminobutyraldehyde <=> 4-Aminobutanoate. 4-Aminobutyraldehyde + NAD+ + H2O <=> 4-Aminobutanoate + NADH + H+ (R02549, EC 1.2.1.3). Catalysed by aldehyde dehydrogenase (NAD+): AD017_07990, AD017_08060, AD017_11970, AD017_19910, AD017_20345, AD017_26875, AD017_27485, AD017_28395, AD017_30300.
  N-Methylputrescine <=> 1-Methylpyrrolinium. N-Methylputrescine + Oxygen + H+ <=> 1-Methylpyrrolinium + Hydrogen peroxide + Ammonia (R04027, EC 1.4.3.21). Catalysed by primary-amine oxidase: AD017_03640, AD017_23635.
  Putrescine <=> N-Acetylputrescine. Acetyl-CoA + Putrescine <=> CoA + N-Acetylputrescine (R01154, EC 2.3.1.57). Catalysed by diamine N-acetyltransferase: AD017_06455, AD017_32970.
  Putrescine <=> 4-Aminobutyraldehyde. Putrescine + Pyruvate <=> 4-Aminobutyraldehyde + L-Alanine (R08714, EC 2.6.1.113). Catalysed by putrescine---pyruvate transaminase: AD017_17525.
  3,4-Dihydroxymandelaldehyde <=> 3,4-Dihydroxyphenylethyleneglycol. 3,4-Dihydroxyphenylethyleneglycol + NAD+ <=> 3,4-Dihydroxymandelaldehyde + NADH + H+ (R04880, EC 1.1.1.1). Catalysed by alcohol dehydrogenase, propanol-preferring: AD017_01735, AD017_20060.
  Creatinine <=> Creatine. Creatinine + H2O <=> Creatine (R01884, EC 3.5.2.10). Catalysed by creatinine amidohydrolase: AD017_02140.
  N-Methylhydantoin <=> N-Carbamoylsarcosine. ATP + N-Methylhydantoin + 2 H2O <=> ADP + Orthophosphate + N-Carbamoylsarcosine (R03187, EC 3.5.2.14). Catalysed by N-methylhydantoinase A: AD017_04345.
  L-Glutamate 5-semialdehyde <=> L-Glutamate. L-Glutamate 5-semialdehyde + NAD+ + H2O <=> L-Glutamate + NADH + H+ (R00245, EC 1.2.1.88). Catalysed by RHH-type transcriptional regulator, proline utilization regulon repressor / proline dehydrogenase / delta 1-pyrroline-5-carboxylate dehydrogenase: AD017_00250.
  3'-Phosphoadenylyl sulfate <=> Adenylyl sulfate. 3'-Phosphoadenylyl sulfate + H2O <=> Adenylyl sulfate + Orthophosphate (R00508, EC 3.1.3.7). Catalysed by bifunctional oligoribonuclease and PAP phosphatase NrnA: AD017_05460.
  Parapyruvate <=> Pyruvate. Parapyruvate <=> 2 Pyruvate (R00008, EC 4.1.3.17). Catalysed by 4-hydroxy-4-methyl-2-oxoglutarate aldolase: AD017_10150, AD017_19995.
  UDP-L-arabinose <=> UDP-L-arabinofuranose (R09009, EC 5.4.99.9). Catalysed by UDP-galactopyranose mutase: AD017_12660.
  sn-Glycerol 3-phosphate <=> Glycerol. sn-Glycerol 3-phosphate + H2O <=> Glycerol + Orthophosphate (R00841, EC 3.1.3.21). Catalysed by glycerol-1-phosphatase: AD017_01025.
  sn-Glycerol 3-phosphate <=> Glycerone phosphate. sn-Glycerol 3-phosphate + NAD+ <=> Glycerone phosphate + NADH + H+ (R00842, EC 1.1.1.94). Catalysed by glycerol-3-phosphate dehydrogenase (NAD(P)+): AD017_19610.
  sn-Glycerol 3-phosphate <=> Glycerone phosphate. sn-Glycerol 3-phosphate + NADP+ <=> Glycerone phosphate + NADPH + H+ (R00844, EC 1.1.1.94). Catalysed by glycerol-3-phosphate dehydrogenase (NAD(P)+): AD017_19610.
  sn-Glycerol 3-phosphate <=> Glycerol. ATP + Glycerol <=> ADP + sn-Glycerol 3-phosphate (R00847, EC 2.7.1.30). Catalysed by glycerol kinase: glpK (AD017_06595), glpK (AD017_06610).
  sn-Glycerol 3-phosphate <=> Glycerone phosphate. sn-Glycerol 3-phosphate + FAD <=> Glycerone phosphate + FADH2 (R00848, EC 1.1.5.3). Catalysed by glycerol-3-phosphate dehydrogenase: AD017_06615.
  1,2-Diacyl-sn-glycerol <=> 1,2-Diacyl-3-alpha-D-glucosyl-sn-glycerol. UDP-glucose + 1,2-Diacyl-sn-glycerol <=> UDP + 1,2-Diacyl-3-alpha-D-glucosyl-sn-glycerol (R10850, EC 2.4.1.337). Catalysed by 1,2-diacylglycerol 3-alpha-glucosyltransferase: AD017_19005.
  N-Acetyl-D-glucosamine 6-phosphate <=> D-Glucosamine 6-phosphate. N-Acetyl-D-glucosamine 6-phosphate + H2O <=> D-Glucosamine 6-phosphate + Acetate (R02059, EC 3.5.1.25). Catalysed by N-acetylglucosamine-6-phosphate deacetylase: AD017_26435.
  N-Acetyl-D-glucosamine 6-phosphate <=> N-Acetylmuramic acid 6-phosphate. (R)-Lactate + N-Acetyl-D-glucosamine 6-phosphate <=> N-Acetylmuramic acid 6-phosphate + H2O (R08555, EC 4.2.1.126). Catalysed by N-acetylmuramic acid 6-phosphate etherase: AD017_26455.
  cis-4-Hydroxy-D-proline <=> 1-Pyrroline-4-hydroxy-2-carboxylate. cis-4-Hydroxy-D-proline + Oxygen <=> 1-Pyrroline-4-hydroxy-2-carboxylate + Hydrogen peroxide (R04221, EC 1.4.3.3). Catalysed by D-amino-acid oxidase: AD017_16400.
  Ethanolamine <=> Acetaldehyde. Ethanolamine <=> Acetaldehyde + Ammonia (R00749, EC 4.3.1.7). Catalysed by ethanolamine ammonia-lyase large subunit: AD017_16885; ethanolamine ammonia-lyase small subunit: AD017_16880.
  CDP-diacylglycerol <=> Phosphatidylglycerophosphate. CDP-diacylglycerol + sn-Glycerol 3-phosphate <=> CMP + Phosphatidylglycerophosphate (R01801, EC 2.7.8.5). Catalysed by CDP-diacylglycerol---glycerol-3-phosphate 3-phosphatidyltransferase: AD017_05275.
  CDP-diacylglycerol + Phosphatidylglycerol <=> Cardiolipin. Phosphatidylglycerol + CDP-diacylglycerol <=> Cardiolipin + CMP (R02030, EC 2.7.8.41). Catalysed by cardiolipin synthase (CMP-forming): AD017_27840.
  D-Glucose 6-phosphate <=> D-Glucose. ATP + D-Glucose <=> ADP + D-Glucose 6-phosphate (R00299, EC 2.7.1.2). Catalysed by glucokinase: AD017_02965, AD017_03915.
  D-Glucose 6-phosphate <=> D-Fructose 6-phosphate (R00771, EC 5.3.1.9). Catalysed by glucose-6-phosphate isomerase: AD017_22875, AD017_24845.
  D-Glucose 6-phosphate <=> 1D-myo-Inositol 3-phosphate (R07324, EC 5.5.1.4). Catalysed by myo-inositol-1-phosphate synthase: AD017_13545.
  D-Ornithine <=> 5-Amino-2-oxopentanoic acid. D-Ornithine + H2O + Oxygen <=> 5-Amino-2-oxopentanoic acid + Ammonia + Hydrogen peroxide (R02457, EC 1.4.3.3). Catalysed by D-amino-acid oxidase: AD017_16400.
  D-Ornithine <=> D-Arginine. D-Arginine + H2O <=> D-Ornithine + Urea (R02458, EC 3.5.3.10). Catalysed by guanidinobutyrase / D-arginase: AD017_01625.
  Glutathione <=> Cys-Gly. Glutathione + H2O <=> Cys-Gly + L-Glutamate (R00494, EC 3.4.19.13). Catalysed by gamma-glutamyltranspeptidase / glutathione hydrolase: AD017_00755, AD017_12980, AD017_28960.
  Cys-Gly <=> Glycine + L-Cysteine. Cys-Gly + H2O <=> L-Cysteine + Glycine (R00899, EC 3.4.11.1, 3.4.11.2). Catalysed by leucyl aminopeptidase: AD017_22745; aminopeptidase N: AD017_19900.
  Glutathione <=> (5-L-Glutamyl)-L-amino acid. Glutathione + L-Amino acid <=> Cys-Gly + (5-L-Glutamyl)-L-amino acid (R01262, EC 2.3.2.2). Catalysed by gamma-glutamyltranspeptidase / glutathione hydrolase: AD017_00755, AD017_12980, AD017_28960.
  R-S-Glutathione <=> R-S-Cysteinylglycine. R-S-Glutathione + H2O <=> R-S-Cysteinylglycine + L-Glutamate (R03916, EC 2.3.2.2). Catalysed by gamma-glutamyltranspeptidase / glutathione hydrolase: AD017_00755, AD017_12980, AD017_28960.
  R-S-Cysteinylglycine <=> S-Substituted L-cysteine. R-S-Cysteinylglycine + H2O <=> S-Substituted L-cysteine + Glycine (R04951, EC 3.4.11.1, 3.4.11.2). Catalysed by leucyl aminopeptidase: AD017_22745; aminopeptidase N: AD017_19900.
  Glutathione disulfide <=> Glutathione. 2 Glutathione + ROOH <=> Glutathione disulfide + H2O + ROH (R12578, EC 1.11.1.27). Catalysed by glutaredoxin/glutathione-dependent peroxiredoxin: AD017_23625.
  L-Fuculose 1-phosphate <=> Glycerone phosphate. L-Fuculose 1-phosphate <=> Glycerone phosphate + (S)-Lactaldehyde (R02262, EC 4.1.2.17). Catalysed by L-fuculose-phosphate aldolase: AD017_00230.
  Nitroalkane <=> Nitrite. Ethylnitronate + Oxygen + Reduced FMN <=> Acetaldehyde + Nitrite + FMN + H2O (R00025, EC 1.13.12.16). Catalysed by nitronate monooxygenase: AD017_09515.
  Peptide <=> L-Proline. Peptide + H2O <=> L-Proline + Peptide (R00135, EC 3.4.11.5). Catalysed by proline iminopeptidase: AD017_03945.
  (R)-Malate <=> Pyruvate. (R)-Malate + NAD+ <=> Pyruvate + CO2 + NADH + H+ (R00215, EC 1.1.1.83). Catalysed by tartrate dehydrogenase/decarboxylase / D-malate dehydrogenase: AD017_10175.
  4-Carboxy-4-hydroxy-2-oxoadipate <=> Oxaloacetate. 4-Carboxy-4-hydroxy-2-oxoadipate <=> Oxaloacetate + Pyruvate (R00350, EC 4.1.3.17). Catalysed by 4-hydroxy-4-methyl-2-oxoglutarate aldolase: AD017_10150, AD017_19995.
  4-Hydroxy-2-oxoglutarate <=> Glyoxylate. 4-Hydroxy-2-oxoglutarate <=> Pyruvate + Glyoxylate (R00470, EC 4.1.3.42). Catalysed by 2-dehydro-3-deoxyphosphogluconate aldolase / (4S)-4-hydroxy-2-oxoglutarate aldolase: AD017_00005, AD017_25230.
  Formamide <=> Ammonia. Formamide + H2O <=> Formate + Ammonia (R00524, EC 3.5.1.49). Catalysed by formamidase: AD017_01550, AD017_13215.
  L-Asparagine <=> L-Aspartate. ATP + L-Aspartate + L-Glutamine + H2O <=> AMP + Diphosphate + L-Asparagine + L-Glutamate (R00578, EC 6.3.5.4). Catalysed by asparagine synthase (glutamine-hydrolysing): AD017_06865, AD017_22795, AD017_27705.
  ITP <=> IMP. ITP + H2O <=> IMP + Diphosphate (R00720, EC 3.6.1.66). Catalysed by XTP/dITP diphosphohydrolase: AD017_07190.
  ITP <=> IDP. ATP + IDP <=> ADP + ITP (R00722, EC 2.7.4.6). Catalysed by nucleoside-diphosphate kinase: AD017_21000.
  Ethanol <=> Acetaldehyde. Ethanol + NADP+ <=> Acetaldehyde + NADPH + H+ (R00746, EC 1.1.1.2). Catalysed by alcohol dehydrogenase (NADP+): AD017_14495.
  Ethanol <=> Acetaldehyde. Ethanol + NAD+ <=> Acetaldehyde + NADH + H+ (R00754, EC 1.1.1.1). Catalysed by alcohol dehydrogenase, propanol-preferring: AD017_01735, AD017_20060.
  Mannitol <=> D-Fructose. Mannitol + NAD+ <=> D-Fructose + NADH + H+ (R00868, EC 1.1.1.67). Catalysed by mannitol 2-dehydrogenase: AD017_28170.
  D-Sorbitol <=> D-Fructose. D-Sorbitol + NAD+ <=> D-Fructose + NADH + H+ (R00875, EC 1.1.1.14). Catalysed by L-iditol 2-dehydrogenase: AD017_10315, AD017_23335.
  Dolichyl phosphate D-mannose <=> GDP-mannose + Dolichyl phosphate. GDP-mannose + Dolichyl phosphate <=> GDP + Dolichyl phosphate D-mannose (R01009, EC 2.4.1.83). Catalysed by dolichol-phosphate mannosyltransferase: AD017_26830.
  D-Ribose <=> D-Ribose 5-phosphate. ATP + D-Ribose <=> ADP + D-Ribose 5-phosphate (R01051, EC 2.7.1.15). Catalysed by ribokinase: AD017_02925, AD017_07580.
  Butanal <=> Butanoyl-CoA. Butanal + CoA + NAD+ <=> Butanoyl-CoA + NADH + H+ (R01172, EC 1.2.1.10). Catalysed by acetaldehyde dehydrogenase: AD017_28820, AD017_29120.
  O-Acetyl-L-homoserine <=> L-Homocysteine. O-Acetyl-L-homoserine + Hydrogen sulfide <=> L-Homocysteine + Acetate (R01287, EC 2.5.1.49). Catalysed by O-acetylhomoserine (thiol)-lyase: AD017_02470, AD017_05530.
  Cob(I)alamin <=> Cobamide coenzyme. ATP + Cob(I)alamin <=> Triphosphate + Cobamide coenzyme (R01492, EC 2.5.1.17). Catalysed by cob(I)alamin adenosyltransferase: AD017_18780; cob(I)alamin adenosyltransferase: AD017_22500.
  Deoxycytidine <=> dCMP. dCMP + H2O <=> Deoxycytidine + Orthophosphate (R01664, EC 3.1.3.5). Catalysed by 5'-nucleotidase: AD017_07245; 5'-nucleotidase: AD017_19970; 5'/3'-nucleotidase: AD017_14860.
  Pyridoxal <=> Pyridoxine. Pyridoxine + NADP+ <=> Pyridoxal + NADPH + H+ (R01708, EC 1.1.1.65). Catalysed by pyridoxine 4-dehydrogenase: AD017_30475.
  Pyridoxal <=> Pyridoxamine. Pyridoxamine + H2O + Oxygen <=> Pyridoxal + Ammonia + Hydrogen peroxide (R01710, EC 1.4.3.5). Catalysed by pyridoxamine 5'-phosphate oxidase: AD017_10515.
  Pyridoxal <=> Pyridoxine. Pyridoxine + Oxygen <=> Pyridoxal + Hydrogen peroxide (R01711, EC 1.4.3.5). Catalysed by pyridoxamine 5'-phosphate oxidase: AD017_10515.
  (R)-S-Lactoylglutathione <=> (R)-Lactate. (R)-S-Lactoylglutathione + H2O <=> Glutathione + (R)-Lactate (R01736, EC 3.1.2.6). Catalysed by hydroxyacylglutathione hydrolase: AD017_10040, AD017_24590.
  O-Acetyl-L-homoserine <=> L-Homoserine. Acetyl-CoA + L-Homoserine <=> CoA + O-Acetyl-L-homoserine (R01776, EC 2.3.1.31). Catalysed by homoserine O-acetyltransferase/O-succinyltransferase: AD017_01545, AD017_05525, AD017_18065, AD017_21300.
  Quinate <=> 3-Dehydroquinate. Quinate + NAD+ <=> 3-Dehydroquinate + NADH + H+ (R01872, EC 1.1.1.24). Catalysed by quinate/shikimate dehydrogenase (NAD+): AD017_27800.
  O-Acetyl-L-homoserine <=> L-Homocysteine. O-Acetyl-L-homoserine + Thiosulfate + Thioredoxin + H+ <=> L-Homocysteine + Sulfite + Thioredoxin disulfide + Acetate (R02026). Catalysed by cystathionine gamma-synthase: AD017_09455; O-acetylhomoserine (thiol)-lyase: AD017_02470, AD017_05530.
  Imidazole-4-acetaldehyde <=> Imidazole-4-acetate. Imidazole-4-acetaldehyde + NAD+ + H2O <=> Imidazole-4-acetate + NADH + H+ (R04065, EC 1.2.1.3). Catalysed by aldehyde dehydrogenase (NAD+): AD017_07990, AD017_08060, AD017_11970, AD017_19910, AD017_20345, AD017_26875, AD017_27485, AD017_28395, AD017_30300.
  Mannitol <=> D-Mannitol 1-phosphate. D-Mannitol 1-phosphate + H2O <=> Mannitol + Orthophosphate (R02167, EC 3.1.3.22). Catalysed by mannitol-1-/sugar-/sorbitol-6-phosphatase: AD017_20515.
  (S)-Lactaldehyde <=> Methylglyoxal. (S)-Lactaldehyde + NAD+ <=> Methylglyoxal + NADH + H+ (R10715, EC 1.1.1.6). Catalysed by glycerol dehydrogenase: AD017_15445.
  Nicotinamide-beta-riboside <=> Nicotinamide. Nicotinamide-beta-riboside + Orthophosphate <=> Nicotinamide + alpha-D-Ribose 1-phosphate (R02294, EC 2.4.2.1). Catalysed by purine-nucleoside phosphorylase: AD017_17890.
  Nicotinamide-beta-riboside <=> Nicotinamide D-ribonucleotide. Nicotinamide D-ribonucleotide + H2O <=> Nicotinamide-beta-riboside + Orthophosphate (R02323, EC 3.1.3.5). Catalysed by 5'-nucleotidase: AD017_07245; 5'-nucleotidase: AD017_19970; 5'/3'-nucleotidase: AD017_14860.
  Nicotinamide D-ribonucleotide <=> NAD+. NAD+ + H2O <=> AMP + Nicotinamide D-ribonucleotide (R00103, EC 3.6.1.22). Catalysed by NAD+ diphosphatase: AD017_08495.
  Nicotinamide D-ribonucleotide <=> NAD+. ATP + Nicotinamide D-ribonucleotide <=> Diphosphate + NAD+ (R00137, EC 2.7.7.18). Catalysed by nicotinate-nucleotide adenylyltransferase: AD017_21235.
  Propane-1,2-diol <=> Propanal. Propane-1,2-diol <=> Propanal + H2O (R02376, EC 4.2.1.28). Catalysed by propanediol dehydratase large subunit: pduC (AD017_20470); propanediol dehydratase medium subunit: AD017_20480; propanediol dehydratase small subunit: AD017_20465.

The pathway described above: Metabolic pathways - Pseudonocardia sp. EC080619-01
KEGG pathway pecq01100
